Selenoamino acid metabolism in an organism or community that the file does not name
Subsystem of iThom (maureencarey/paradigm), a genome-scale metabolic model of an organism or community that the file does not name. It holds 4 reactions and 1 gene.
The model file names no subsystems; reactions are grouped by the subsystem or pathway that their identifiers have in BiGG, VMH, KEGG or MetaCyc, so a group may be only a fragment of its pathway.

1. Selenomethionine adenosyltransferase (SELMETAT), EC 2.5.1.6
   ATP + H2O + Selenomethionine → Phosphate + Diphosphate + Se-Adenosylselenomethionine  (cytoplasm)
   Rhea 31211, 31212; KEGG R04771; MetaNetX MNXR104321

2. Selenite:ferredoxin oxidoreductase, cytosol (SELTORc), EC 1.8.7.1
   6 Reduced ferredoxin + Selenite → 6 Oxidized ferredoxin + 3 H2O + 6 H+ + Selenide  (cytoplasm)
   KEGG R03600; MetaNetX MNXR104324

3. Selenophosphate synthase (SELNPS), EC 2.7.9.3
   ATP + H2O + Selenide → AMP + Phosphate + Selenophosphate  (cytoplasm)
   Genes: THOM_1420
   Rhea 18739, 18740; KEGG R03595; MetaNetX MNXR104322

4. Selenophosphate synthase (SELNPS_cho), EC 2.7.9.3
   ATP + H2O + Selenide → AMP + 2 H+ + Phosphate + Selenophosphate  (cytoplasm)
   Genes: THOM_1420
   Rhea 18739, 18740; KEGG R03595; MetaNetX MNXR104322